SRR9220396.asm1 (Gibbons-Lab/2021_microbiome_course_data): genome-scale metabolic model of an organism or community that the file does not name
File SRR9220396.asm1.xml.gz in the GitHub repository Gibbons-Lab/2021_microbiome_course_data.
Description: This model was built with CarveMe version 1.5.1

The model has 2360 reactions, 1413 metabolites and 744 genes. Metabolites by compartment: cytosol 922, extracellular space 268, periplasm 223.
The model file names no subsystems; reactions are grouped by the subsystem or pathway that their identifiers have in BiGG, VMH, KEGG or MetaCyc, so a group may be only a fragment of its pathway.

Subsystems (reactions, genes):
- Exchange and demand reactions: 266, 0
- Transport: 208, 200
- Transport, Inner Membrane: 200, 128
- Alternate Carbon Metabolism: 109, 96
- Cofactor and Prosthetic Group Biosynthesis: 103, 77
- Nucleotide Salvage Pathway: 96, 49
- Glycerophospholipid metabolism: 93, 17
- Transport, Outer Membrane Porin: 77, 2
- Transport, extracellular: 53, 55
- Inorganic Ion Transport and Metabolism: 53, 61
- Amino Acid Metabolism: 51, 21
- Nucleotide Metabolism: 50, 21
- Reactions with no subsystem: 46, 32
- Cell Envelope Biosynthesis: 40, 26
- Arginine and proline metabolism: 33, 21
- Purine and Pyrimidine Biosynthesis: 29, 33
- Murein Recycling: 28, 13
- Glycolysis / Gluconeogenesis: 26, 41
- Methionine Metabolism: 26, 19
- Tyrosine, Tryptophan, and Phenylalanine Metabolism: 25, 28
- Transport, Outer Membrane: 23, 0
- PHAs Metabolism: 23, 1
- Pyruvate metabolism: 22, 28
- Cofactor and Prosthetic Group Metabolism: 21, 23
- Valine, leucine, and isoleucine metabolism: 19, 9
- Oxidative Phosphorylation: 19, 24
- Carbohydrates and related molecules: 18, 13
- Cysteine Metabolism: 17, 15
- Amino acids and related molecules: 16, 9
- Butanoate metabolism: 15, 12
- Purine metabolism: 15, 10
- Threonine and Lysine Metabolism: 15, 19
- Fatty Acid Metabolism: 15, 4
- Membrane Lipid Metabolism: 14, 11
- Pentose phosphate pathway: 14, 18
- Carbohydrate Metabolism: 13, 13
- Murein Biosynthesis: 13, 6
- Folate Metabolism: 13, 11
- Lipid Metabolism: 12, 7
- Glycine and Serine Metabolism: 12, 14
- ATP-driven transport: 12, 17
- Histidine metabolism: 12, 3
- Nucleotides and nucleic acids: 10, 7
- Xenobiotic tolerance: 10, 3
- Valine, leucine and isoleucine degradation: 9, 8
- Alanine and Aspartate Metabolism: 9, 15
- Nitrogen metabolism: 9, 7
- Citric Acid Cycle: 8, 9
- Iron uptake and metabolism: 8, 4
- Pyrimidine metabolism: 8, 6
- Glutamate metabolism: 8, 14
- Metabolite Repair: 8, 1
- Alternate Carbon, Levulinate Metabolism: 7, 1
- Starch and sucrose metabolism: 7, 9
- Methylglyoxal Metabolism: 7, 12
- Lysine metabolism: 7, 3
- Secondary transporters: 7, 6
- Glycine, serine and threonine metabolism: 7, 9
- Alternate Carbon and Nitrogen source, Amines and Polyamines Metabolism: 7, 2
- Fructose and mannose metabolism: 7, 11
- Sterol Biosynthesis: 7, 4
- Transport, ABC system: 6, 9
- Transport of unknown mechanism: 6, 1
- Nucleotides: 6, 4
- Pyrimidine catabolism: 6, 2
- Galactose metabolism: 6, 5
- Folate biosynthesis: 6, 1
- Glyoxylate and dicarboxylate metabolism: 6, 9
- Central Metabolism: 5, 3
- Aromatic Compounds Degradation, B Ketoadipate pathway: 5, 1
- Energy Production and Conversion: 5, 6
- Vitamins and Cofactor Biosynthesis: 5, 2
- PEP-dependent transporter: 5, 16
- Cell Wall/Membrane/Envelope Metabolism: 5, 5
- Fatty acid activation: 5, 2
- Selenoamino acid metabolism: 4, 3
- Redox Metabolism: 4, 5
- Phenylalanine, tyrosine and tryptophan biosynthesis: 4, 4
- Propanoate metabolism: 4, 2
- Aromatic Compound degradation: 4, 2
- Transport, solvent extrusion: 4, 2
- Membrane bioenergetics: 4, 6
- Fatty acid synthesis: 4, 8
- Mannan Metabolism: 4, 1
- Xylan Metabolism: 4, 1
- Glyoxylate Metabolism: 4, 4
- Anaplerotic Reactions: 4, 3
- Ubiquinone and other terpenoid-quinone biosynthesis: 3, 1
- Riboflavin metabolism: 3, 4
- Purine metabolism (De novo): 3, 4
- Glycerolipid metabolism: 3, 6
- Other Amino Acid Metabolism: 3, 3
- Nicotinate and nicotinamide metabolism: 3, 3
- Cell Envelope Biosynthesis, Cellulose Metabolism: 3, 1
- Lysine biosynthesis: 3, 4
- One carbon pool by folate: 3, 2
- Polyprenyl Metabolism: 3, 2
- Lipids: 3, 7
- Terpenoid backbone biosynthesis: 3, 2
- Inositol phosphate metabolism: 3, 2
- NAD Metabolism: 3, 3
- Vitamin B6 metabolism: 3, 1
- Thiamine metabolism: 3, 2
- Benzoate degradation: 2, 3
- Stickland Reaction: 2, 3
- Tryptophan metabolism: 2, 5
- Lysine degradation: 2, 0
- ROS Detoxification: 2, 2
- Alternate Carbon, Ascorbate and Aldarate Metabolism: 2, 1
- Phosphate and sulfur: 2, 0
- Cholesterol metabolism: 2, 4
- Putative Transporters: 2, 1
- Glucan Metabolism: 2, 1
- Glutathione metabolism: 2, 1
- Biomass and maintenance functions: 2, 3
- TCA cycle: 2, 7
- Gluconeogenesis: 2, 2
- Aminosugar metabolism: 2, 4
- 1 2 Propanediol Catabolism: 1, 0
- Urea cycle and metabolism of amino groups: 1, 0
- PHB byosynthesis: 1, 1
- Aminosugars metabolism: 1, 1
- Amino acid metabolism: Valine, Leucine and Isoleucine biosynthesis: 1, 2
- Alternate Carbon, Butanediol Metabolism: 1, 2
- Pyruvate Met: 1, 1
- Vitamins & Cofactor Biosynthesis: 1, 0
- Coenzymes and prosthetic groups: 1, 1
- IMP Biosynthesis: 1, 2
- beta-Alanine metabolism: 1, 0
- Cofactor and Prosthetic Group Biosynthesis, Pantothenate and CoA Biosynthesis: 1, 1
- Sulfur metabolism: 1, 1
- Pentose and glucuronate interconversions: 1, 2
- ARG transport: 1, 1
- Alternate Carbon and Nitrogen source, Ectoine Metabolism: 1, 1
- Alternate Carbon and Nitrogen source, D Amino acids Metabolism: 1, 0
- Pyrimidine Biosynthesis: 1, 1
- Methionine Salvage: 1, 0
- Fatty Acid Degradation: 1, 2
- Vitamin B12 and protoheme metabolism: 1, 0
- Teichoic acid biosynthesis: 1, 1
- Sulfite metabolism: 1, 0
- Citrate cycle (TCA cycle): 1, 0
- ICIT transport: 1, 1
- Fatty acid elongation: 1, 8
- L-alpha-aminoadipic acid (L-AAA) biosynthesis: 1, 0
- Laminarine Metabolism: 1, 1
- Membrane Metabolism: 1, 1
- Cofactor and Prosthetic Group Biosynthesis, Terpenoid backbone biosynthesis: 1, 1
- Other: 1, 0
- ORN transport: 1, 1
- Phenylalanine metabolism: 1, 0
- Aromatic Compounds Degradation, Homogentisate pathway: 1, 0
- Pantothenate and CoA biosynthesis: 1, 0
- CoA Biosynthesis: 1, 1
- Aromatic Compounds Degradation, Phenylacetyl CoA Catabolom: 1, 1
- Translation: 1, 2
- Raffinose Metabolism: 1, 1
- Oxidoreduction of electron transfer metabolites: 1, 2
- Amino sugar and nucleotide sugar metabolism: 1, 1
- Channel-type facilitator: 1, 4

Biomass reaction Biomass reaction: 0.000223 10-Formyltetrahydrofolate + 0.513689 L-Alanine + 0.000223 S-Adenosyl-L-methionine + 0.295792 L-Arginine + 0.241055 L-Asparagine + 0.241055 L-Aspartate + 54.1248 ATP + 0.005205 Calcium + 0.005205 Chloride + 0.000576 Coenzyme A + 0.0001 Co2+ + 0.133508 CTP + 0.000709 Copper + 0.09158 L-Cysteine + 0.026166 DATP + 0.027017 DCTP + 0.027017 DGTP + 0.026166 DTTP + 0.000223 Flavin adenine dinucleotide oxidized + 0.006715 Fe2+ + 0.007808 Iron (Fe3+) + 0.26316 L-Glutamine + 0.26316 L-Glutamate + 0.612638 Glycine + 0.215096 GTP + 48.6015 H2O + 0.094738 L-Histidine + 0.290529 L-Isoleucine + 0.195193 Potassium + 0.450531 L-Leucine + 0.343161 L-Lysine + 0.153686 L-Methionine + 0.008675 Magnesium + 0.000223 5,10-Methylenetetrahydrofolate + 0.000691 Manganese + 0.0001 Menaquinol 8 + 0.001831 Nicotinamide adenine dinucleotide + 0.000447 Nicotinamide adenine dinucleotide phosphate + 0.185265 L-Phenylalanine + 0.221055 L-Proline + 0.000223 Pyridoxal 5'-phosphate + 0.000223 Riboflavin C17H20N4O6 + 0.215792 L-Serine + 0.004338 Sulfate + 0.000223 5,6,7,8-Tetrahydrofolate + 0.000223 Thiamine diphosphate + 0.253687 L-Threonine + 0.056843 L-Tryptophan + 0.137896 L-Tyrosine + 0.1 Undecaprenyl-diphospho-N-acetylmuramoyl-(N-acetylglucosamine)-L-ala-D-glu-meso-2,6-diaminopimeloyl-D-ala-D-ala + 0.144104 UTP + 0.423162 L-Valine + 0.000341 Zinc => 53.95 ADP + 53.95 H+ + 53.9457 Phosphate + 0.773903 Diphosphate